Pathway: Glycerophospholipid metabolism - Acidovorax carolinensis P3
KEGG pathway acis00564
Organism: Acidovorax carolinensis P3 (Prokaryotes > Bacteria > Betaproteobacteria > Acidovorax)
Projected from a reference pathway through KEGG orthologs, so not all of it need apply to this organism.
Class: Metabolism > Lipid metabolism

[Phosphatidylethanolamine (PE) biosynthesis, PA => PS => PE (module M00093, partly present)]
1. Phosphatidate => CDP-diacylglycerol. Reaction R01799. No gene is listed for this step.
2. CDP-diacylglycerol => Phosphatidylserine. CDP-diacylglycerol + L-Serine <=> CMP + Phosphatidylserine (R01800, EC 2.7.8.8). Catalysed by CDP-diacylglycerol---serine O-phosphatidyltransferase: CBP35_06380, CBP35_18545.
3. Phosphatidylserine => Phosphatidylethanolamine. Phosphatidylserine <=> Phosphatidylethanolamine + CO2 (R02055, EC 4.1.1.65). Catalysed by phosphatidylserine decarboxylase: CBP35_07275.

[Further reactions]
- 1,2-Diacyl-sn-glycerol => Phosphatidate. ATP + 1,2-Diacyl-sn-glycerol <=> ADP + Phosphatidate (R02240, EC 2.7.1.107). Catalysed by diacylglycerol kinase (ATP): CBP35_06340.
- Phosphatidylcholine => Choline phosphate + 1,2-Diacyl-sn-glycerol. Phosphatidylcholine + H2O <=> 1,2-Diacyl-sn-glycerol + Choline phosphate (R01312, EC 3.1.4.3). Catalysed by phospholipase C: CBP35_09280.
- Phosphatidylcholine => 1-Acyl-sn-glycero-3-phosphocholine. Phosphatidylcholine + H2O <=> 1-Acyl-sn-glycero-3-phosphocholine + Fatty acid (R01315, EC 3.1.1.4). Catalysed by phospholipase A1/A2: CBP35_02005.
- Phosphatidylcholine => 2-Acyl-sn-glycero-3-phosphocholine. Phosphatidylcholine + H2O <=> 2-Acyl-sn-glycero-3-phosphocholine + Fatty acid (R01316, EC 3.1.1.32). Catalysed by phospholipase A1/A2: CBP35_02005.
- sn-Glycero-3-phosphocholine => sn-Glycerol 3-phosphate + Choline. sn-Glycero-3-phosphocholine + H2O <=> Choline + sn-Glycerol 3-phosphate (R01030, EC 3.1.4.46). Catalysed by glycerophosphoryl diester phosphodiesterase: CBP35_03595.
- sn-Glycerol 3-phosphate <=> Glycerone phosphate. sn-Glycerol 3-phosphate + NAD+ <=> Glycerone phosphate + NADH + H+ (R00842, EC 1.1.1.94). Catalysed by glycerol-3-phosphate dehydrogenase (NAD(P)+): CBP35_14390.
- 1-Acyl-sn-glycerol 3-phosphate => Phosphatidate. Phosphatidate + CoA <=> 1-Acyl-sn-glycerol 3-phosphate + Acyl-CoA (R02241, EC 2.3.1.51). Catalysed by 1-acyl-sn-glycerol-3-phosphate acyltransferase: CBP35_14730, CBP35_16000.
- sn-Glycerol 3-phosphate <=> Glycerone phosphate. sn-Glycerol 3-phosphate + NADP+ <=> Glycerone phosphate + NADPH + H+ (R00844, EC 1.1.1.94). Catalysed by glycerol-3-phosphate dehydrogenase (NAD(P)+): CBP35_14390.
- sn-Glycerol 3-phosphate <=> Glycerone phosphate. sn-Glycerol 3-phosphate + FAD <=> Glycerone phosphate + FADH2 (R00848, EC 1.1.5.3). Catalysed by glycerol-3-phosphate dehydrogenase: CBP35_01735.
- sn-Glycerol 3-phosphate => 1-Acyl-sn-glycerol 3-phosphate. Acyl phosphate + sn-Glycerol 3-phosphate <=> 1-Acyl-sn-glycerol 3-phosphate + Orthophosphate (R12241, EC 2.3.1.275). Catalysed by acyl phosphate:glycerol-3-phosphate acyltransferase: CBP35_06615.
- Phosphatidylserine => 2-Acyl-sn-glycero-3-phosphoserine. Phosphatidylserine + H2O <=> 2-Acyl-sn-glycero-3-phosphoserine + Fatty acid (R04034, EC 3.1.1.32). Catalysed by phospholipase A1/A2: CBP35_02005.
- Phosphatidylethanolamine => Ethanolamine phosphate + 1,2-Diacyl-sn-glycerol. Phosphatidylethanolamine + H2O <=> 1,2-Diacyl-sn-glycerol + Ethanolamine phosphate (R02052, EC 3.1.4.3). Catalysed by phospholipase C: CBP35_09280.
- Phosphatidylethanolamine => 1-Acyl-sn-glycero-3-phosphoethanolamine. Phosphatidylethanolamine + H2O <=> 1-Acyl-sn-glycero-3-phosphoethanolamine + Fatty acid (R02053, EC 3.1.1.4). Catalysed by phospholipase A1/A2: CBP35_02005.
- sn-Glycero-3-phosphoethanolamine => Ethanolamine + sn-Glycerol 3-phosphate. sn-Glycero-3-phosphoethanolamine + H2O <=> Ethanolamine + sn-Glycerol 3-phosphate (R01470, EC 3.1.4.46). Catalysed by glycerophosphoryl diester phosphodiesterase: CBP35_03595.
- Phosphatidylethanolamine => 2-Acyl-sn-glycero-3-phosphoethanolamine. Phosphatidylethanolamine + H2O <=> 2-Acyl-sn-glycero-3-phosphoethanolamine + Fatty acid (R02054, EC 3.1.1.32). Catalysed by phospholipase A1/A2: CBP35_02005.
- CDP-diacylglycerol => Phosphatidylglycerophosphate. CDP-diacylglycerol + sn-Glycerol 3-phosphate <=> CMP + Phosphatidylglycerophosphate (R01801, EC 2.7.8.5). Catalysed by CDP-diacylglycerol---glycerol-3-phosphate 3-phosphatidyltransferase: CBP35_10345.
- Phosphatidylglycerophosphate => Phosphatidylglycerol. Phosphatidylglycerophosphate + H2O <=> Phosphatidylglycerol + Orthophosphate (R02029, EC 3.1.3.27). Catalysed by phosphatidylglycerophosphatase A: CBP35_01245.
- Phosphatidylglycerol => 1,2-Diacyl-sn-glycerol + 1,2-Diacyl-sn-glycerol. Phosphatidylglycerol + H2O <=> 1,2-Diacyl-sn-glycerol + sn-Glycerol 3-phosphate (R02027, EC 3.1.4.3). Catalysed by phospholipase C: CBP35_09280.
- Phosphatidylglycerol => Cardiolipin. 2 Phosphatidylglycerol <=> Cardiolipin + Glycerol (R07390, EC 2.7.8.-). Catalysed by cardiolipin synthase A/B: CBP35_03695, CBP35_12010.
